Thaum_fixed (rlr2931/effective-tribble): Arginine and proline metabolism
Organism: an organism or community that the file does not name
11 reactions and 9 genes.
The model file names no subsystems; reactions are grouped by the subsystem or pathway that their identifiers have in BiGG, VMH, KEGG or MetaCyc, so a group may be only a fragment of its pathway.

reaction | equation | compartment | EC | gene rule | PMID
L-asparagine hydro-lyase (3-cyanoalanine-forming) | Ornithine → CO2 + Putrescine | cytoplasm | 4.1.1.17 | - | -
L-Ornithine ammonia-lyase(cyclizing) | Ornithine → NH3 + L-Proline | cytoplasm | 4.3.1.12 | - | -
L-arginine carboxy-lyase (agmatine-forming) | L-Arginine → CO2 + Agmatine | cytoplasm | 4.1.1.19 | Nmar_1180 | -
Agmatine amidinohydrolase | H2O + Agmatine → Putrescine + Urea | cytoplasm | 3.5.3.11 | Nmar_0925 | -
Carbamoyl-phosphate:L-ornithine carbamoyltransferase | Ornithine + Carbamoylphosphate → Phosphate + Citrulline | cytoplasm | 2.1.3.3 | Nmar_0397 | -
Creatinine amidohydrolase | H2O + Creatinine ⇌ Creatine | cytoplasm | 3.5.2.10 | Nmar_0222 | -
N2-Acetyl-L-ornithine:2-oxoglutarate aminotransferase | 2-Oxoglutarate + N-Acetylornithine ⇌ L-Glutamate + 2-Acetamido-5-oxopentanoate | cytoplasm | 2.6.1.11 | Nmar_1291 | -
L-erythro-4-hydroxyglutamate:2-oxoglutarate aminotransferase | 2-Oxoglutarate + 4-Hydroxy-L-glutamate ⇌ 4-Hydroxy-2-oxoglutarate + L-Glutamate | cytoplasm | 2.6.1.1, 2.6.1.23 | Nmar_0546 or Nmar_0865 | -
L-Ornithine carboxy-lyase | 4-Hydroxy-2-oxoglutarate ⇌ Pyruvate + Glyoxalate | cytoplasm | 4.1.1.3, 4.1.2.14, 4.1.3.16 | - | -
ATP:N-acetyl-L-glutamate 5-phosphotransferase | ATP + N-Acetyl-L-glutamate → ADP + n-acetylglutamyl-phosphate | cytoplasm | 2.7.2.8 | Nmar_1290 | -
N-acetyl-L-glutamate-5-semialdehyde:NADP + 5-oxidoreductase (phosphrylating) | H+ + NADPH + n-acetylglutamyl-phosphate → Phosphate + NADP + 2-Acetamido-5-oxopentanoate | cytoplasm | 1.2.1.38 | Nmar_1289 | -